Model Exported from COBRA Toolbox (emilpaulitz/PCM): Lysine biosynthesis
Organism: an organism or community that the file does not name
7 reactions and 7 genes.

1. ATP:L-aspartate 4-phosphotransferase, EC 2.7.2.4
   Adenosine 5-triphosphate + Aspartate -> Adenosine 5-diphosphate + Aspartyl-4-phosphate  (chloroplast)
   Genes: HYC85_003048 or HYC85_003821

2. L-Aspartate-4-semialdehyde:NADP+ oxidoreductase (phosphorylating), EC 1.2.1.11
   NADP+ + Orthophosphate + Aspartate 4-semialdehyde <-> NADPH + H+, proton + Aspartyl-4-phosphate  (chloroplast)
   Genes: HYC85_023548

3. L-homoserine:NADP+ oxidoreductase, EC 1.1.1.3
   NADP+ + Homoserine <-> NADPH + H+, proton + Aspartate 4-semialdehyde  (chloroplast)

4. 2,3,4,5-tetrahydrodipicolinate:NAD+ 4-oxidoreductase, EC 1.17.1.8
   H2O, water + NAD+ + 2,3,4,5-Tetrahydrodipicolinate <-> NADH + H+, proton + (2S,4S)-4-Hydroxy-2,3,4,5-tetrahydrodipicolinate  (chloroplast)
   Genes: HYC85_012501

5. 2,3,4,5-tetrahydrodipicolinate:NADP+ 4-oxidoreductase, EC 1.17.1.8
   H2O, water + NADP+ + 2,3,4,5-Tetrahydrodipicolinate <-> NADPH + H+, proton + (2S,4S)-4-Hydroxy-2,3,4,5-tetrahydrodipicolinate  (chloroplast)
   Genes: HYC85_012501

6. LL-2,6-diaminoheptanedioate:2-oxoglutarate aminotransferase, EC 2.6.1.83
   alpha-Ketoglutarate, 2-Oxoglutarate + Diaminopimelate <-> H2O, water + Glutamate + H+, proton + 2,3,4,5-Tetrahydrodipicolinate  (chloroplast)
   Genes: HYC85_024499 or lcl_JACBKZ010000012.1_prot_KAF5936993.1_458

7. LL-2,6-Diaminoheptanedioate 2-epimerase, EC 5.1.1.7
   Diaminopimelate <-> meso-Diaminopimelate  (chloroplast)
   Genes: HYC85_006652